Glycolysis / Gluconeogenesis in an organism or community that the file does not name
Subsystem of MEint3864 (celawson87/reverseEcology), a genome-scale metabolic model of an organism or community that the file does not name. It holds 9 reactions and 9 genes.
The model file names no subsystems; reactions are grouped by the subsystem or pathway that their identifiers have in BiGG, VMH, KEGG or MetaCyc, so a group may be only a fragment of its pathway.

- 2-Phospho-D-glycerate <-> Phosphoenolpyruvate in the cytosol. 2-Phospho-D-glycerate hydro-lyase (EC 4.2.1.11), encoded by MEint3864_CDS_1234.
- NAD + Glyceraldehyde3-phosphate <-> NADH + 1,3-Bisphospho-D-glycerate in the cytosol. D-Glyceraldehyde-3-phosphate:NAD+ oxidoreductase(phosphorylating) (EC 1.2.1.12, 1.2.1.59), encoded by MEint3864_CDS_1597.
- ATP + 3-Phosphoglycerate <-> ADP + 1,3-Bisphospho-D-glycerate in the cytosol. ATP:3-phospho-D-glycerate 1-phosphotransferase (EC 2.7.2.3), encoded by MEint3864_CDS_1598.
- NAD + Ethanol <-> NADH + Acetaldehyde in the cytosol. Ethanol:NAD+ oxidoreductase (EC 1.1.1.1, 1.1.1.71), encoded by MEint3864_CDS_1473 or MEint3864_CDS_1421.
- NAD + Acetaldehyde -> NADH + Acetate in the cytosol. Acetaldehyde:NAD+ oxidoreductase (EC 1.2.1.3, 1.2.1.5), encoded by MEint3864_CDS_1145.
- 2-Phospho-D-glycerate <-> 3-Phosphoglycerate in the cytosol. 2-Phospho-D-glycerate 2,3-phosphomutase (EC 5.4.2.1, 5.4.2.11, 5.4.2.12), encoded by MEint3864_CDS_1503.
- D-glucose-6-phosphate <-> beta-D-Glucose 6-phosphate in the cytosol. alpha-D-Glucose 6-phosphate ketol-isomerase (EC 5.1.3.15, 5.3.1.9), encoded by MEint3864_CDS_886.
- beta-D-Glucose 6-phosphate <-> D-fructose-6-phosphate in the cytosol. beta-D-Glucose 6-phosphate ketol-isomerase (EC 5.3.1.9), encoded by MEint3864_CDS_886.
- Glyceraldehyde3-phosphate <-> Glycerone-phosphate in the cytosol. D-Glyceraldehyde-3-phosphate ketol-isomerase (EC 5.3.1.1), encoded by MEint3864_CDS_889.